One subsystem of AGORA2 Escherichia coli N1, a genome-scale metabolic model of Escherichia coli N1, version 2.01: 17 reactions and 20 genes.

1. 5aizc decarboxylase, EC 4.1.1.21
   5-amino-1-(5-phospho-D-ribosyl)imidazole-4-carboxylate + H+ → 5-amino-1-(5-phospho-D-ribosyl)imidazole + CO2  (cytosol)
   Genes: (ECN1_RS19735 and ECN1_RS19730) or ECN1_RS19735 or ECN1_RS19730

2. 5-Hydroxyisourate amidohydrolase
   5-Hydroxyisourate + H2O ⇌ 5-Hydroxy-2-oxo-4-ureido-2,5-dihydro-1H-imidazole-5-carboxylate + H+  (cytosol)
   Genes: ECN1_RS17275 or WP_000126538.1

3. Adenosine Deaminase, EC 3.5.4.4
   Adenosine + H2O + H+ → Inosine + Ammonium  (cytosol)
   Genes: ECN1_RS14880 or WP_000567490.1

4. Purine-Nucleoside Phosphorylase (Inosine), EC 2.4.2.1, 2.4.2.15
   Inosine + phosphate ⇌ Hypoxanthine + alpha-D-Ribose 1-phosphate  (cytosol)
   Genes: ECN1_RS01265 or WP_000224879.1

5. Purine-Nucleoside Phosphorylase (Deoxyinosine), EC 2.4.2.1, 2.4.2.4
   Deoxyinosine + phosphate ⇌ 2-Deoxy-D-ribose 1-phosphate + Hypoxanthine  (cytosol)
   Genes: ECN1_RS01265 or WP_000224879.1

6. Purine-Nucleoside Phosphorylase (Deoxyadenosine), EC 2.4.2.1
   2-deoxyadenosine + phosphate ⇌ 2-Deoxy-D-ribose 1-phosphate + Adenine  (cytosol)
   Genes: ECN1_RS01265 or WP_000224879.1

7. Purine-Nucleoside Phosphorylase (Deoxyguanosine), EC 2.4.2.1, 2.4.2.4
   Deoxyguanosine + phosphate ⇌ 2-Deoxy-D-ribose 1-phosphate + Guanine  (cytosol)
   Genes: ECN1_RS01265 or WP_000224879.1

8. Guanine Deaminase, EC 3.5.4.3
   Guanine + H2O + H+ → Ammonium + Xanthine  (cytosol)
   Genes: ECN1_RS14880 or WP_000567490.1

9. Xanthine phosphoribosyltransferase, reversible, EC 2.4.2.22, 2.4.2.8
   Diphosphate + Xanthosine 5-phosphate ⇌ 5-Phospho-alpha-D-ribose 1-diphosphate + Xanthine  (cytosol)
   Genes: ECN1_RS21405 or ECN1_RS20860 or WP_001291990.1

10. Xanthine:NAD+ Oxidoreductase, EC 1.17.1.4
   H2O + NAD+ + Xanthine → H+ + NADH + Urate  (cytosol)
   Genes: ECN1_RS08295 and ECN1_RS08290 and ECN1_RS08285

11. Purine-Nucleoside Phosphorylase (Guanosine), EC 2.4.2.1, 2.4.2.15
   Guanosine + phosphate ⇌ Guanine + alpha-D-Ribose 1-phosphate  (cytosol)
   Genes: ECN1_RS01265 or WP_000224879.1

12. Purine nucleoside:orthophosphate ribosyltransferase
   Nebularine + phosphate ⇌ Purine + alpha-D-Ribose 1-phosphate  (cytosol)
   Genes: WP_000224879.1

13. adenosine hydrolase, EC 3.2.2.8
   Adenosine + H2O → Adenine + D-ribose  (cytosol)
   Genes: ECN1_RS11630 or ECN1_RS21875

14. allantoinase, EC 3.5.2.5
   Allantoin + H2O → allantoate + H+  (cytosol)
   Genes: ECN1_RS19785

15. 5-Nucleotidase (IMP), EC 3.1.3.5, 3.1.3.99
   H2O + IMP → Inosine + phosphate  (cytosol)
   Genes: ECN1_RS19910 or ECN1_RS03210

16. ureidoglycolate dehydrogenase, EC 1.1.1.154
   NAD+ + (-)-Ureidoglycolate → H+ + NADH + Oxalureate  (cytosol)
   Genes: ECN1_RS19760 or ECN1_RS19760

17. (S)-urdglyc[c]:nad[c]P+ oxidoreductase, EC 1.1.1.154
   NADP+ + (-)-Ureidoglycolate ⇌ H+ + NADPH + Oxalureate  (cytosol)
   Genes: ECN1_RS19760 or ECN1_RS19760

Genes: ECN1_RS19735, ECN1_RS19730, ECN1_RS17275, WP_000126538.1, ECN1_RS14880, WP_000567490.1, ECN1_RS11630, ECN1_RS21875, ECN1_RS19785, ECN1_RS19910, ECN1_RS03210, WP_000224879.1, ECN1_RS01265, ECN1_RS19760, ECN1_RS21405, ECN1_RS20860, WP_001291990.1, ECN1_RS08295, ECN1_RS08290, ECN1_RS08285

Subsystem: Purine catabolism